AGORA2 Sarcina nov ERR1203929: NAD metabolism
Organism: Sarcina nov ERR1203929
16 reactions and 14 genes.

1. L-aspartate oxidase, EC 1.4.3.16
   L-aspartate + H2O + O2 => Hydrogen peroxide + Ammonium + Oxaloacetate  (cytosol)
   Genes: ERR1203929.contigs.RAST.CDS.2109

2. L-aspartate oxidase, EC 1.4.3.16
   L-aspartate + Fumarate => H+ + Iminoaspartate + Succinate  (cytosol)

3. quinolinate synthase, EC 4.1.99.-
   Dihydroxyacetone phosphate + Iminoaspartate => 2 H2O + phosphate + quinolinate(2-)  (cytosol)
   Genes: ERR1203929.contigs.RAST.CDS.2108

4. Nicotinate-Nucleotide Diphosphorylase (Carboxylating), EC 2.4.2.19
   2 H+ + 5-Phospho-alpha-D-ribose 1-diphosphate + quinolinate(2-) => CO2 + Nicotinate D-ribonucleotide + Diphosphate  (cytosol)
   Genes: ERR1203929.contigs.RAST.CDS.2110

5. Nicotinate-Nucleotide Adenylyltransferase, EC 2.7.7.1, 2.7.7.18
   ATP + H+ + Nicotinate D-ribonucleotide => Deamino-NAD+ + Diphosphate  (cytosol)
   Genes: ERR1203929.contigs.RAST.CDS.2879

6. NAD synthase (nh3), EC 6.3.1.5, 6.3.5.1
   ATP + Deamino-NAD+ + Ammonium => AMP + H+ + NAD+ + Diphosphate  (cytosol)
   Genes: ERR1203929.contigs.RAST.CDS.1480

7. NAD Synthase (Glutamine-Hydrolysing), EC 6.3.5.1
   ATP + Deamino-NAD+ + L-glutamine + H2O => AMP + L-glutamate + H+ + NAD+ + Diphosphate  (cytosol)
   Genes: ERR1203929.contigs.RAST.CDS.1480

8. Nicotinate-nucleotide dimethylbenzimidazole phosphoribosyltransferase, EC 2.4.2.21
   5,6-Dimethylbenzimidazole + Nicotinate D-ribonucleotide => N1-(5-Phospho-alpha-D-ribosyl)-5,6-dimethylbenzimidazole + H+ + Nicotinate  (cytosol)
   Genes: ERR1203929.contigs.RAST.CDS.1453

9. NAPRTase, EC 2.4.2.11
   H+ + Nicotinate + 5-Phospho-alpha-D-ribose 1-diphosphate => Nicotinate D-ribonucleotide + Diphosphate  (cytosol)
   Genes: ERR1203929.contigs.RAST.CDS.2064

10. Nicotinate D-Ribonucleotide Phosphohydrolase, EC 3.1.3.-, 3.1.3.5
   H2O + Nicotinate D-ribonucleotide => Nicotinate D-ribonucleoside + phosphate  (cytosol)
   Genes: ERR1203929.contigs.RAST.CDS.2712 or ERR1203929.contigs.RAST.CDS.2711

11. nucleotide phosphatase, EC 2.4.2.1
   H+ + Nicotinate + alpha-D-Ribose 1-phosphate <=> Nicotinate D-ribonucleoside + phosphate  (cytosol)
   Genes: ERR1203929.contigs.RAST.CDS.2591 or ERR1203929.contigs.RAST.CDS.952

12. L-aspartate oxidase, EC 1.4.3.16
   L-aspartate + O2 => Hydrogen peroxide + H+ + Iminoaspartate  (cytosol)
   Genes: ERR1203929.contigs.RAST.CDS.2109

13. NAD Kinase, EC 2.7.1.23
   ATP + NAD+ => ADP + H+ + NADP+  (cytosol)
   Genes: ERR1203929.contigs.RAST.CDS.1297 or ERR1203929.contigs.RAST.CDS.1667

14. NAD kinase (dTTP), EC 2.7.1.23
   dTTP + NAD+ => dTDP + H+ + NADP+  (cytosol)
   Genes: ERR1203929.contigs.RAST.CDS.1297 or ERR1203929.contigs.RAST.CDS.1667

15. Purine-Nucleoside Phosphorylase, EC 2.4.2.-, 2.4.2.1
   phosphate + N-Ribosylnicotinamide <=> H+ + Nicotinamide + alpha-D-Ribose 1-phosphate  (cytosol)
   Genes: ERR1203929.contigs.RAST.CDS.2591 or ERR1203929.contigs.RAST.CDS.952

16. nicotinamidase, EC 3.5.1.19
   H2O + Nicotinamide => Nicotinate + Ammonium  (cytosol)
   Genes: ERR1203929.contigs.RAST.CDS.252

Genes: ERR1203929.contigs.RAST.CDS.2109, ERR1203929.contigs.RAST.CDS.1297, ERR1203929.contigs.RAST.CDS.1667, ERR1203929.contigs.RAST.CDS.1480, ERR1203929.contigs.RAST.CDS.2064, ERR1203929.contigs.RAST.CDS.252, ERR1203929.contigs.RAST.CDS.2879, ERR1203929.contigs.RAST.CDS.1453, ERR1203929.contigs.RAST.CDS.2110, ERR1203929.contigs.RAST.CDS.2591, ERR1203929.contigs.RAST.CDS.952, ERR1203929.contigs.RAST.CDS.2712, ERR1203929.contigs.RAST.CDS.2711, ERR1203929.contigs.RAST.CDS.2108